Valine, leucine, and isoleucine metabolism in Acetomicrobium hydrogeniformans ATCC BAA 1850
Subsystem of EMBL GEMs Acetomicrobium hydrogeniformans ATCC BAA 1850, a genome-scale metabolic model of Acetomicrobium hydrogeniformans ATCC BAA 1850. It holds 15 reactions and 16 genes.
The model file names no subsystems; reactions are grouped by the subsystem or pathway that their identifiers have in BiGG, VMH, KEGG or MetaCyc, so a group may be only a fragment of its pathway.

1. Acetolactate synthase (ACLS), EC 2.2.1.6
   H+ + 2 Pyruvate -> (S)-2-Acetolactate + CO2  (cytosol)
   Genes: WP_057940771.1 and WP_083489955.1

2. Ketol-acid reductoisomerase (2,3-dihydroxy-3-methylbutanoate) (KARA1), EC 1.1.1.86
   (R)-2,3-Dihydroxy-3-methylbutanoate + NADP+ <-> (S)-2-Acetolactate + H+ + NADPH  (cytosol)
   Genes: WP_057940768.1

3. Dihydroxy-acid dehydratase (2,3-dihydroxy-3-methylbutanoate) (DHAD1), EC 4.2.1.9
   (R)-2,3-Dihydroxy-3-methylbutanoate -> 3-Methyl-2-oxobutanoate + H2O  (cytosol)
   Genes: WP_009200292.1 or WP_009200678.1

4. 2-isopropylmalate synthase (IPPS), EC 2.3.3.13
   3-Methyl-2-oxobutanoate + Acetyl-CoA + H2O -> 3-Carboxy-3-hydroxy-4-methylpentanoate + CoA + H+  (cytosol)
   Genes: WP_057940769.1

5. 2-isopropylmalate hydratase (IPPMIb), EC 4.2.1.33
   2-Isopropylmaleate + H2O <-> 3-Carboxy-3-hydroxy-4-methylpentanoate  (cytosol)
   Genes: (WP_009200577.1 and WP_009200578.1) or (WP_009200661.1 and WP_057940664.1) or (WP_009200662.1 and WP_057940664.1) or (WP_057940664.1 and WP_057940665.1)

6. Valine transaminase (VALTA), EC 2.6.1.6
   2-Oxoglutarate + L-Valine <-> 3-Methyl-2-oxobutanoate + L-Glutamate  (cytosol)
   Genes: WP_057940686.1 or WP_057940687.1

7. Isoleucine transaminase (ILETA), EC 2.6.1.42
   2-Oxoglutarate + L-Isoleucine <-> (S)-3-Methyl-2-oxopentanoate + L-Glutamate  (cytosol)
   Genes: WP_057940686.1 or WP_057940687.1

8. Leucine transaminase (LEUTA), EC 2.6.1.67
   2-Oxoglutarate + L-Leucine <-> 4-Methyl-2-oxopentanoate + L-Glutamate  (cytosol)
   Genes: WP_057940686.1 or WP_057940687.1

9. 3-isopropylmalate dehydrogenase (IPMD), EC 1.1.1.85
   3-Carboxy-2-hydroxy-4-methylpentanoate + NAD+ -> 3-Carboxy-4-methyl-2-oxopentanoate + H+ + NADH  (cytosol)
   Genes: WP_057940770.1

10. 2-Oxo-4-methyl-3-carboxypentanoate decarboxylation (OMCDC), EC 1.1.1.85
   3-Carboxy-4-methyl-2-oxopentanoate + H+ -> 4-Methyl-2-oxopentanoate + CO2  (cytosol)
   Genes: none (spontaneous)

11. 3-isopropylmalate dehydratase (IPPMIa), EC 4.2.1.33
   3-Carboxy-2-hydroxy-4-methylpentanoate <-> 2-Isopropylmaleate + H2O  (cytosol)
   Genes: (WP_009200577.1 and WP_009200578.1) or (WP_009200661.1 and WP_057940664.1) or (WP_009200662.1 and WP_057940664.1) or (WP_057940664.1 and WP_057940665.1)

12. L-threonine deaminase (THRD_L), EC 4.3.1.19
   L-Threonine -> 2-Oxobutanoate + Ammonium  (cytosol)
   Genes: WP_009202014.1

13. 2-aceto-2-hydroxybutanoate synthase (ACHBS), EC 2.2.1.6
   2-Oxobutanoate + H+ + Pyruvate -> (S)-2-Aceto-2-hydroxybutanoate + CO2  (cytosol)
   Genes: WP_057940771.1 and WP_083489955.1

14. Ketol-acid reductoisomerase (2-Acetolactate) (KARA2), EC 1.1.1.86
   (S)-2-Aceto-2-hydroxybutanoate + H+ + NADPH <-> (R)-2,3-Dihydroxy-3-methylpentanoate + NADP+  (cytosol)
   Genes: WP_057940768.1

15. Dihydroxy-acid dehydratase (2,3-dihydroxy-3-methylpentanoate) (DHAD2), EC 4.2.1.9
   (R)-2,3-Dihydroxy-3-methylpentanoate -> (S)-3-Methyl-2-oxopentanoate + H2O  (cytosol)
   Genes: WP_009200292.1 or WP_009200678.1

Genes: WP_057940771.1, WP_083489955.1, WP_009200292.1, WP_009200678.1, WP_057940686.1, WP_057940687.1, WP_057940770.1, WP_009200577.1, WP_009200578.1, WP_009200661.1, WP_057940664.1, WP_009200662.1, WP_057940665.1, WP_057940769.1, WP_057940768.1, WP_009202014.1